Pyrimidine metabolism in Arabidopsis thaliana
Subsystem of Model Exported from COBRA Toolbox (emilpaulitz/PCM), a genome-scale metabolic model of Arabidopsis thaliana. It holds 32 reactions and 153 genes.

- Aspartate + Carbamoyl phosphate => Orthophosphate + H+, proton + N-Carbamoyl-L-aspartate in the chloroplast. carbamoyl-phosphate:L-aspartate carbamoyltransferase (EC 2.1.3.2), encoded by lcl_NC_035443.2_prot_XP_022011070.1_1275. Rhea 20013, 20014; KEGG R01397; MetaNetX MNXR192558.
- Adenosine 5-triphosphate + H+, proton + dTDP <=> Adenosine 5-diphosphate + dTTP in the chloroplast. ATP:dTDP phosphotransferase (EC 2.7.4.6), encoded by NDPK3 [At4g11010] or NDPK2 [At5g63310] or AT4G23900 [At4g23900]. Rhea 27682, 27683; KEGG R02093; MetaNetX MNXR101937.
- Adenosine 5-triphosphate + Uridine 5-phosphate <=> Adenosine 5-diphosphate + Uridine diphosphate in the chloroplast. ATP:UMP phosphotransferase (EC 2.7.4.14, 2.7.4.22), encoded by AT3G18680 [At3g18680]. Rhea 24400, 24401; KEGG R00158; MetaNetX MNXR188974.
- Adenosine 5-triphosphate + H+, proton + dCDP <=> Adenosine 5-diphosphate + dCTP in the chloroplast. ATP:dCDP phosphotransferase (EC 2.7.4.6), encoded by NDPK3 [At4g11010] or NDPK2 [At5g63310] or AT4G23900 [At4g23900]. Rhea 27678, 27679; KEGG R02326; MetaNetX MNXR101939.
- Adenosine 5-triphosphate + dUDP <=> Adenosine 5-diphosphate + dUTP in the chloroplast. ATP:dUDP phosphotransferase (EC 2.7.4.6), encoded by NDPK3 [At4g11010] or NDPK2 [At5g63310] or AT4G23900 [At4g23900]. Rhea 28582, 28583; KEGG R02331; MetaNetX MNXR101938.
- Adenosine 5-triphosphate + Cytidine 5-monophosphate <=> Adenosine 5-diphosphate + CDP in the chloroplast. ATP:CMP phosphotransferase (EC 2.7.4.14, 2.7.4.25), encoded by A0A699GDF5. Rhea 11600, 11601; KEGG R00512; MetaNetX MNXR190870. Imported from aragem model, gpr from Uniprot
- Adenosine 5-triphosphate + CDP => Adenosine 5-diphosphate + Cytidine triphosphate in the chloroplast. ATP:CDP phosphotransferase (EC 2.7.4.6), encoded by LOC110915759. Rhea 25237, 25238; KEGG R00570; MetaNetX MNXR188503.
- 3 H+, proton + CDP + Thioredoxin => H2O, water + dCDP + Thioredoxin disulfide in the chloroplast. 2'-deoxycytidine diphosphate:oxidized-thioredoxin 2'-oxidoreductase (EC 1.17.4.1), no gene assigned. KEGG R02024; MetaNetX MNXR146327. Evidence and GPR from Uniprot or BRENDA
- H2O, water + Cytidine 5-monophosphate => Orthophosphate + Cytidine in the chloroplast. cytidine-5'-monophosphate phosphohydrolase (EC 3.1.3.5, 3.1.3.91), encoded by GRMZM2G044819_T01.CDS or GRMZM2G044819_T02.CDS or GRMZM2G044819_T03.CDS. Rhea 29367, 29368; KEGG R00511; MetaNetX MNXR188531. Evidence and GPR from Uniprot or BRENDA
- Adenosine 5-triphosphate + Cytidine => Adenosine 5-diphosphate + Cytidine 5-monophosphate + H+, proton in the chloroplast. ATP:cytidine 5'-phosphotransferase (EC 2.7.1.213, 2.7.1.48), encoded by UKL2 [At3g27190] or UK/UPRT1 [At5g40870]. Rhea 24674, 24675; KEGG R00513; MetaNetX MNXR190860. Imported from aragem model, gpr from Uniprot
- Adenosine 5-triphosphate + H+, proton + dTMP => Adenosine 5-diphosphate + dTDP in the chloroplast. ATP:dTMP phosphotransferase (EC 2.7.4.12, 2.7.4.9), no gene assigned. Rhea 13517, 13518; KEGG R02094; MetaNetX MNXR97804. Imported from aragem model, gpr from Uniprot
- Adenosine 5-triphosphate + H+, proton + Deoxyuridine => Adenosine 5-diphosphate + dUMP in the chloroplast. ATP:deoxyuridine 5'-phosphotransferase (EC 2.7.1.145, 2.7.1.21), no gene assigned. Rhea 28206, 28207; KEGG R02099; MetaNetX MNXR97817. Imported from aragem model, gpr from Uniprot
- NADPH + H+, proton + 5,10-Methylenetetrahydrofolate + dUMP => NADP+ + 5,6,7,8-Tetrahydrofolate + dTMP in the chloroplast. 5,10-methylenetetrahydrofolate,NADPH:dUMP C-methyltransferase (EC 2.1.1.148), encoded by GRMZM2G003109_T01.CDS or GRMZM2G161337_T02.CDS or GRMZM2G161337_T01.CDS or GRMZM2G161337_T03.CDS or AC206201.3_FGT004.CDS. Rhea 29043, 29044; KEGG R06613; MetaNetX MNXR188918. Evidence and GPR from Uniprot or BRENDA
- NADP+ + 5,6-Dihydrouracil <=> NADPH + H+, proton + Uracil in the chloroplast. 5,6-Dihydrouracil:NADP+ oxidoreductase (EC 1.3.1.2), encoded by PYD1 [At3g17810]. Rhea 18093, 18094; KEGG R00978; MetaNetX MNXR198955.
- H2O, water + H+, proton + dUTP => Diphosphate, Pyrophosphate + dUMP in the chloroplast. dUTP nucleotidohydrolase (EC 3.6.1.23), encoded by unknown gene. Rhea 10248, 10249; KEGG R02100; MetaNetX MNXR97822. Evidence and GPR from Uniprot or BRENDA
- Diphosphate, Pyrophosphate + Uridine 5-phosphate <=> Uracil + 5-Phosphoribosyl 1-pyrophosphate in the chloroplast. UMP:diphosphate phospho-alpha-D-ribosyltransferase (EC 2.4.2.9), encoded by UPP [At3g53900]. Rhea 13017, 13018; KEGG R00966; MetaNetX MNXR198519.
- 2 H+, proton + Uracil + D-Ribose 5-phosphate <=> H2O, water + Pseudouridine 5'-phosphate in the chloroplast. uracil hydro-lyase (adding D-ribose 5-phosphate;pseudouridine-5'-phosphate-forming) (EC 4.2.1.70), encoded by Potri.013G154200 or Potri.009G048600 or Potri.002G014366 or Potri.005G199300 or Potri.002G014432 or Potri.005G247000 or Potri.001G254001. Rhea 18337, 18338; KEGG R01055; MetaNetX MNXR198505. Evidence and GPR from Uniprot or BRENDA
- H2O, water + Uridine 5-phosphate => Orthophosphate + Uridine in the chloroplast. uridine 5'-monophosphate phosphohydrolase (EC 3.1.3.5), encoded by GRMZM2G044819_T01.CDS or GRMZM2G044819_T02.CDS or GRMZM2G044819_T03.CDS. Rhea 29359, 29360; KEGG R00963; MetaNetX MNXR188529. Evidence and GPR from Uniprot or BRENDA
- Adenosine 5-triphosphate + Uridine => Adenosine 5-diphosphate + H+, proton + Uridine 5-phosphate in the chloroplast. ATP:uridine 5'-phosphotransferase (EC 2.7.1.213, 2.7.1.48), encoded by UKL2 [At3g27190] or UK/UPRT1 [At5g40870]. Rhea 16825, 16826; KEGG R00964; MetaNetX MNXR188986. Imported from aragem model, gpr from Uniprot
- H2O, water + H+, proton + 3-Ureidopropionate => CO2, carbon dioxide + Ammonia + beta-Alanine in the chloroplast. 3-ureidopropanoate amidohydrolase (EC 3.5.1.6), encoded by unknown gene. Rhea 11184, 11185; KEGG R00905; MetaNetX MNXR96347. Evidence and GPR from Uniprot or BRENDA
- H2O, water + H+, proton + Cytidine => Ammonia + Uridine in the chloroplast. cytidine aminohydrolase (EC 3.5.4.5), encoded by Potri.006G150600 or Potri.018G066400. Rhea 16069, 16070; KEGG R01878; MetaNetX MNXR190856. Evidence and GPR from Uniprot or BRENDA
- Guanosine triphosphate + Uridine => Guanosine diphosphate + H+, proton + Uridine 5-phosphate in the chloroplast. GTP:uridine 5'-phosphotransferase (EC 2.7.1.48), encoded by UKL2 [At3g27190] or UK/UPRT1 [At5g40870]. Rhea 27650, 27651; KEGG R00968; MetaNetX MNXR188988. Imported from aragem model, gpr from Uniprot
- Formate + Uridine triphosphate + H+, proton => H2O, water + CO2, carbon dioxide + dUTP in the chloroplast. UTP:formate 2'-oxidoreductase (EC 1.1.98.6), no gene assigned. Rhea 51628, 51629; KEGG R11635; MetaNetX MNXR123408. Evidence and GPR from Uniprot or BRENDA
- H2O, water + dUTP => Orthophosphate + H+, proton + dUDP in the chloroplast. dUTP nucleotidohydrolase (EC 3.6.1.39), encoded by GRMZM2G175867_T02.CDS or GRMZM2G127230_T02.CDS or GRMZM2G110408_T01.CDS or GRMZM2G162529_T01.CDS or GRMZM2G460396_T01.CDS or GRMZM2G373175_T01.CDS or GRMZM5G866100_T01.CDS or GRMZM2G116634_T01.CDS or GRMZM2G448389_T01.CDS or GRMZM2G113093_T02.CDS or GRMZM2G035338_T02.CDS or GRMZM2G432390_T01.CDS or GRMZM2G113093_T01.CDS or GRMZM2G320325_T02.CDS or GRMZM2G162800_T01.CDS or GRMZM2G163193_T01.CDS or GRMZM2G163193_T04.CDS or GRMZM2G126361_T01.CDS or GRMZM2G373175_T02.CDS or GRMZM2G162800_T02.CDS or GRMZM2G419806_T02.CDS or GRMZM2G142383_T01.CDS or GRMZM2G111511_T01.CDS or GRMZM2G111511_T02.CDS or GRMZM2G069422_T01.CDS or GRMZM2G111511_T03.CDS or GRMZM2G156158_T01.CDS or GRMZM2G320325_T01.CDS or GRMZM2G164649_T03.CDS or GRMZM2G062854_T01.CDS or GRMZM2G320325_T03.CDS or GRMZM2G162968_T01.CDS or GRMZM2G016602_T03.CDS or GRMZM2G087598_T02.CDS or GRMZM2G043453_T02.CDS or GRMZM2G016602_T02.CDS or GRMZM2G389118_T01.CDS or GRMZM2G387383_T01.CDS or GRMZM2G156158_T02.CDS or GRMZM2G175867_T01.CDS or GRMZM5G868168_T03.CDS or GRMZM2G177070_T01.CDS or GRMZM2G113056_T02.CDS or GRMZM2G069422_T02.CDS or GRMZM2G130121_T01.CDS or GRMZM2G072865_T06.CDS or GRMZM2G448142_T01.CDS or GRMZM2G072865_T02.CDS or GRMZM2G385622_T01.CDS or GRMZM2G158024_T02.CDS or GRMZM2G463280_T01.CDS or GRMZM2G156158_T03.CDS or GRMZM2G127230_T01.CDS or GRMZM2G111511_T04.CDS or GRMZM2G463280_T02.CDS or GRMZM2G074103_T02.CDS or GRMZM2G149567_T02.CDS or GRMZM2G058954_T01.CDS or GRMZM5G868168_T01.CDS or GRMZM2G142383_T02.CDS or GRMZM2G074103_T01.CDS or GRMZM2G003984_T01.CDS or GRMZM2G164649_T04.CDS or GRMZM2G351125_T01.CDS or GRMZM2G072865_T04.CDS or GRMZM2G164649_T02.CDS or GRMZM2G009443_T01.CDS or GRMZM2G156069_T01.CDS or GRMZM2G074103_T03.CDS or GRMZM2G074103_T04.CDS or GRMZM2G123922_T01.CDS or GRMZM2G172230_T01.CDS or GRMZM2G158024_T01.CDS or GRMZM2G001084_T01.CDS or GRMZM2G111511_T05.CDS or GRMZM2G016602_T01.CDS or GRMZM2G163193_T02.CDS or GRMZM2G128434_T01.CDS or GRMZM2G448142_T03.CDS or GRMZM2G113056_T01.CDS or GRMZM2G119345_T02.CDS or GRMZM2G164649_T01.CDS or GRMZM2G004040_T01.CDS or GRMZM2G072865_T01.CDS or GRMZM2G162529_T02.CDS or GRMZM2G087598_T03.CDS or GRMZM2G419806_T03.CDS or GRMZM2G126361_T02.CDS or GRMZM2G110408_T02.CDS or GRMZM2G164835_T01.CDS or GRMZM2G072865_T03.CDS or GRMZM2G399212_T01.CDS or GRMZM2G110408_T03.CDS or GRMZM5G868168_T04.CDS or GRMZM2G035338_T01.CDS or GRMZM2G026024_T01.CDS or GRMZM2G048836_T01.CDS or GRMZM2G016602_T04.CDS or GRMZM2G011319_T01.CDS or GRMZM2G348956_T01.CDS or GRMZM2G147819_T01.CDS or GRMZM2G126361_T03.CDS or GRMZM2G444034_T01.CDS or GRMZM2G077361_T01.CDS or GRMZM5G868168_T02.CDS or GRMZM2G162800_T03.CDS or GRMZM2G448142_T02.CDS or GRMZM2G149567_T01.CDS or GRMZM2G419806_T01.CDS or GRMZM2G163193_T03.CDS or GRMZM2G119345_T01.CDS or GRMZM2G011319_T02.CDS or GRMZM2G302233_T01.CDS or GRMZM2G162282_T01.CDS or GRMZM5G808402_T01.CDS or GRMZM2G105570_T01.CDS or GRMZM2G116634_T02.CDS or GRMZM2G072865_T05.CDS or GRMZM2G043453_T01.CDS or GRMZM2G087598_T01.CDS or GRMZM2G026024_T02.CDS. Rhea 64968, 64969; KEGG R02330; MetaNetX MNXR102047. Evidence and GPR from Uniprot or BRENDA
- Adenosine 5-triphosphate + H+, proton + Pseudouridine => Adenosine 5-diphosphate + Pseudouridine 5'-phosphate in the chloroplast. ATP:pseudouridine 5'-phosphotransferase (EC 2.7.1.83), encoded by Potri.004G151600 or Potri.004G152100. Rhea 22448, 22449; KEGG R03315; MetaNetX MNXR108088. Evidence and GPR from Uniprot or BRENDA
- H2O, water + H+, proton + Deoxycytidine => Ammonia + Deoxyuridine in the chloroplast. deoxycytidine aminohydrolase (EC 3.5.4.5), encoded by Potri.006G150600 or Potri.018G066400. Rhea 13433, 13434; KEGG R02485; MetaNetX MNXR97207. Evidence and GPR from Uniprot or BRENDA
- H2O, water + H+, proton + dCMP => Ammonia + dUMP in the chloroplast. dCMP aminohydrolase (EC 3.5.4.12), encoded by Potri.012G097800 or Potri.015G096400. Rhea 22924, 22925; KEGG R01663; MetaNetX MNXR155691. Evidence and GPR from Uniprot or BRENDA
- H2O, water + 5,6-Dihydrouracil <=> 3-Ureidopropionate in the chloroplast. 5,6-dihydrouracil amidohydrolase (EC 3.5.2.2), encoded by unknown gene. Rhea 16121, 16122; KEGG R02269; MetaNetX MNXR97432. Evidence and GPR from Uniprot or BRENDA
- H2O, water + dCTP => Ammonia + 3 H+, proton + dUTP in the chloroplast. dCTP aminohydrolase (EC 3.5.4.13), no gene assigned. Rhea 22680, 22681; KEGG R02325; MetaNetX MNXR155694. Evidence and GPR from Uniprot or BRENDA
- Guanosine triphosphate + Cytidine => Guanosine diphosphate + Cytidine 5-monophosphate + H+, proton in the chloroplast. GTP:cytidine 5'-phosphotransferase (EC 2.7.1.48), encoded by UKL2 [At3g27190] or UK/UPRT1 [At5g40870]. Rhea 28162, 28163; KEGG R00517; MetaNetX MNXR190862. Imported from aragem model, gpr from Uniprot
- Adenosine 5-triphosphate + Uridine diphosphate => Adenosine 5-diphosphate + Uridine triphosphate in the chloroplast. ATP:UDP phosphotransferase (EC 2.7.4.6), encoded by LOC110915759. Rhea 25098, 25099; KEGG R00156; MetaNetX MNXR188501.
- Uridine diphosphate + Thioredoxin => H2O, water + dUDP + Thioredoxin disulfide in the chloroplast. 2'-deoxyuridine 5'-diphosphate:oxidized-thioredoxin 2'-oxidoreductase (EC 1.17.4.1), no gene assigned. KEGG R02018; MetaNetX MNXR146333. Evidence and GPR from Uniprot or BRENDA

Genes: LOC110915759, lcl_NC_035443.2_prot_XP_022011070.1_1275, AT3G18680, UKL2, UK/UPRT1, NDPK3, NDPK2, AT4G23900, A0A699GDF5, UPP, PYD1, GRMZM2G044819_T01.CDS, GRMZM2G044819_T02.CDS, GRMZM2G044819_T03.CDS, GRMZM2G175867_T02.CDS, GRMZM2G127230_T02.CDS, GRMZM2G110408_T01.CDS, GRMZM2G162529_T01.CDS, GRMZM2G460396_T01.CDS, GRMZM2G373175_T01.CDS, GRMZM5G866100_T01.CDS, GRMZM2G116634_T01.CDS, GRMZM2G448389_T01.CDS, GRMZM2G113093_T02.CDS, GRMZM2G035338_T02.CDS, GRMZM2G432390_T01.CDS, GRMZM2G113093_T01.CDS, GRMZM2G320325_T02.CDS, GRMZM2G162800_T01.CDS, GRMZM2G163193_T01.CDS, GRMZM2G163193_T04.CDS, GRMZM2G126361_T01.CDS, GRMZM2G373175_T02.CDS, GRMZM2G162800_T02.CDS, GRMZM2G419806_T02.CDS, GRMZM2G142383_T01.CDS, GRMZM2G111511_T01.CDS, GRMZM2G111511_T02.CDS, GRMZM2G069422_T01.CDS, GRMZM2G111511_T03.CDS, GRMZM2G156158_T01.CDS, GRMZM2G320325_T01.CDS, GRMZM2G164649_T03.CDS, GRMZM2G062854_T01.CDS, GRMZM2G320325_T03.CDS, GRMZM2G162968_T01.CDS, GRMZM2G016602_T03.CDS, GRMZM2G087598_T02.CDS, GRMZM2G043453_T02.CDS, GRMZM2G016602_T02.CDS, GRMZM2G389118_T01.CDS, GRMZM2G387383_T01.CDS, GRMZM2G156158_T02.CDS, GRMZM2G175867_T01.CDS, GRMZM5G868168_T03.CDS, GRMZM2G177070_T01.CDS, GRMZM2G113056_T02.CDS, GRMZM2G069422_T02.CDS, GRMZM2G130121_T01.CDS, GRMZM2G072865_T06.CDS, GRMZM2G448142_T01.CDS, GRMZM2G072865_T02.CDS, GRMZM2G385622_T01.CDS, GRMZM2G158024_T02.CDS, GRMZM2G463280_T01.CDS, GRMZM2G156158_T03.CDS, GRMZM2G127230_T01.CDS, GRMZM2G111511_T04.CDS, GRMZM2G463280_T02.CDS, GRMZM2G074103_T02.CDS, GRMZM2G149567_T02.CDS, GRMZM2G058954_T01.CDS, GRMZM5G868168_T01.CDS, GRMZM2G142383_T02.CDS, GRMZM2G074103_T01.CDS, GRMZM2G003984_T01.CDS, GRMZM2G164649_T04.CDS, GRMZM2G351125_T01.CDS, GRMZM2G072865_T04.CDS, GRMZM2G164649_T02.CDS, GRMZM2G009443_T01.CDS, GRMZM2G156069_T01.CDS, GRMZM2G074103_T03.CDS, GRMZM2G074103_T04.CDS, GRMZM2G123922_T01.CDS, GRMZM2G172230_T01.CDS, GRMZM2G158024_T01.CDS, GRMZM2G001084_T01.CDS, GRMZM2G111511_T05.CDS, GRMZM2G016602_T01.CDS, GRMZM2G163193_T02.CDS, GRMZM2G128434_T01.CDS, GRMZM2G448142_T03.CDS, GRMZM2G113056_T01.CDS, GRMZM2G119345_T02.CDS, GRMZM2G164649_T01.CDS, GRMZM2G004040_T01.CDS, GRMZM2G072865_T01.CDS, GRMZM2G162529_T02.CDS, GRMZM2G087598_T03.CDS, GRMZM2G419806_T03.CDS, GRMZM2G126361_T02.CDS, GRMZM2G110408_T02.CDS, GRMZM2G164835_T01.CDS, GRMZM2G072865_T03.CDS, GRMZM2G399212_T01.CDS, GRMZM2G110408_T03.CDS, GRMZM5G868168_T04.CDS, GRMZM2G035338_T01.CDS, GRMZM2G026024_T01.CDS, GRMZM2G048836_T01.CDS, GRMZM2G016602_T04.CDS, GRMZM2G011319_T01.CDS, GRMZM2G348956_T01.CDS, GRMZM2G147819_T01.CDS, GRMZM2G126361_T03.CDS, GRMZM2G444034_T01.CDS, GRMZM2G077361_T01.CDS, GRMZM5G868168_T02.CDS, GRMZM2G162800_T03.CDS, GRMZM2G448142_T02.CDS, GRMZM2G149567_T01.CDS, GRMZM2G419806_T01.CDS, GRMZM2G163193_T03.CDS, GRMZM2G119345_T01.CDS, GRMZM2G011319_T02.CDS, GRMZM2G302233_T01.CDS, GRMZM2G162282_T01.CDS, GRMZM5G808402_T01.CDS, GRMZM2G105570_T01.CDS, GRMZM2G116634_T02.CDS, GRMZM2G072865_T05.CDS, GRMZM2G043453_T01.CDS, GRMZM2G087598_T01.CDS, GRMZM2G026024_T02.CDS, GRMZM2G003109_T01.CDS, GRMZM2G161337_T02.CDS, GRMZM2G161337_T01.CDS, GRMZM2G161337_T03.CDS, AC206201.3_FGT004.CDS, Potri.006G150600, Potri.018G066400, Potri.004G151600, Potri.004G152100, Potri.013G154200, Potri.009G048600, Potri.002G014366, Potri.005G199300, Potri.002G014432, Potri.005G247000, Potri.001G254001, Potri.012G097800, Potri.015G096400